Polyketide sugar unit biosynthesis in Lactobacillus casei (strain Zhang)
Subsystem of Path2Models BMID000000141192, a genome-scale metabolic model of Lactobacillus casei (strain Zhang). It holds 4 reactions and 4 genes.
The model assigns no subsystems; reactions are grouped by the KEGG pathway of their KEGG reaction, so a group may be only a fragment of its pathway. Arrows are two-way because the pipeline did not curate directions.

1. dTDP-6-deoxy-L-talose:NADP+ 4-oxidoreductase (MNXR19172_i), EC 1.1.1.133, 1.1.1.134
   H(+) + dTDP-4-dehydro-6-deoxy-L-mannose(2-) + NADPH <-> NADP(+) + dTDP-6-deoxy-beta-L-mannose  (intracellular)
   Genes: LCAZH_1990
   KEGG R02776, R02777

2. dTDP-4-dehydro-6-deoxy-D-glucose 3,5-epimerase (MNXR20325_i), EC 5.1.3.13
   dTDP-4-dehydro-6-deoxy-L-mannose(2-) <-> dTDP-4-dehydro-6-deoxy-alpha-D-glucose  (intracellular)
   Genes: LCAZH_1992
   KEGG R06514

3. dTDPglucose 4,6-hydro-lyase (MNXR5009_i), EC 4.2.1.46
   H2O + dTDP-4-dehydro-6-deoxy-alpha-D-glucose <-> dTDP-alpha-D-glucose  (intracellular)
   Genes: LCAZH_1991
   KEGG R06513

4. dTTP:alpha-D-glucose-1-phosphate thymidylyltransferase (MNXR31449_i), EC 2.7.7.24, 2.7.7.33
   H(+) + diphosphate(3-) + dTDP-alpha-D-glucose <-> H(+) + dTTP(3-) + alpha-D-glucose 1-phosphate(2-)  (intracellular)
   Genes: LCAZH_1993
   KEGG R02328